One subsystem of AGORA2 Bifidobacterium breve 12L, a genome-scale metabolic model of Bifidobacterium breve 12L, version 2.01: 3 reactions and 9 genes.

1. Arogenate dehydrogenase (NAD+), EC 1.3.1.43
   L-Arogenate + NAD+ ⇌ CO2 + NADH + L-tyrosine  (cytosol)
   Genes: B12L_RS05805

2. Arogenate dehydrogenase (NADP+), EC 1.3.1.78
   L-Arogenate + NADP+ ⇌ CO2 + NADPH + L-tyrosine  (cytosol)
   Genes: B12L_RS05805

3. Tyrosine Transaminase, EC 2.6.1.1, 2.6.1.5, 2.6.1.57, 2.6.1.9
   2-Oxoglutarate + L-tyrosine ⇌ 3-(4-hydroxyphenyl)pyruvate + L-glutamate  (cytosol)
   Genes: (B12L_RS04640 or B12L_RS06945 or B12L_RS02590 or B12L_RS06445 or B12L_RS08405 or B12L_RS04580 or B12L_RS02360) or B12L_RS04580 or (B12L_RS06180 and unknown gene)

Genes: B12L_RS05805, B12L_RS04640, B12L_RS06945, B12L_RS02590, B12L_RS06445, B12L_RS08405, B12L_RS04580, B12L_RS02360, B12L_RS06180

Subsystem: Tyrosine metabolism